A KEGG organism pathway
Organism: Mus caroli (Ryukyu mouse) (Eukaryotes > Animals > Mammals > Rodents)
Genes are placed on KEGG's reference pathway by orthology. The organism may not use every step.

## Reaction sequence 1
1. ADP => dADP. dADP + Thioredoxin disulfide + H2O <=> Thioredoxin + ADP (R02017, EC 1.17.4.1). Catalysed by ribonucleoside-diphosphate reductase subunit M1: Rrm1 (110297993); ribonucleoside-diphosphate reductase subunit M2: Rrm2 (110306805), Rrm2b (110310656).
2. dADP <=> dATP. ATP + dADP <=> ADP + dATP (R01137, EC 2.7.4.6). Catalysed by nucleoside-diphosphate kinase: Nme3 (110283835), Nme4 (110283895), Nme7 (110290609), Nme6 (110301716), 110304443, Nme1 (110304444), 110308346; adenylate/nucleoside-diphosphate kinase: Ak9 (110303677).
3. New starting compound: GDP => dGDP. dGDP + Thioredoxin disulfide + H2O <=> GDP + Thioredoxin (R02019, EC 1.17.4.1). Catalysed by ribonucleoside-diphosphate reductase subunit M1: Rrm1; ribonucleoside-diphosphate reductase subunit M2: Rrm2, Rrm2b.
4. dGDP <=> dGTP. ATP + dGDP <=> ADP + dGTP (R01857, EC 2.7.4.6). Catalysed by nucleoside-diphosphate kinase: Nme3, Nme4, Nme7, Nme6, 110304443, Nme1, 110308346; adenylate/nucleoside-diphosphate kinase: Ak9.
5. New starting compound: CDP => dCDP. dCDP + Thioredoxin disulfide + H2O <=> Thioredoxin + CDP (R02024, EC 1.17.4.1). Catalysed by ribonucleoside-diphosphate reductase subunit M1: Rrm1; ribonucleoside-diphosphate reductase subunit M2: Rrm2, Rrm2b.
6. dCDP <=> dCTP. ATP + dCDP <=> ADP + dCTP (R02326, EC 2.7.4.6). Catalysed by nucleoside-diphosphate kinase: Nme3, Nme4, Nme7, Nme6, 110304443, Nme1, 110308346; adenylate/nucleoside-diphosphate kinase: Ak9.
7. New starting compound: UDP <=> dUDP. dUDP + Thioredoxin disulfide + H2O <=> Thioredoxin + UDP (R02018, EC 1.17.4.1). Catalysed by ribonucleoside-diphosphate reductase subunit M1: Rrm1; ribonucleoside-diphosphate reductase subunit M2: Rrm2, Rrm2b.
8. dUDP <=> dUTP. ATP + dUDP <=> ADP + dUTP (R02331, EC 2.7.4.6). Catalysed by nucleoside-diphosphate kinase: Nme3, Nme4, Nme7, Nme6, 110304443, Nme1, 110308346; adenylate/nucleoside-diphosphate kinase: Ak9.

## Reaction sequence 2
1. AMP => IMP. AMP + H2O <=> IMP + Ammonia (R00181, EC 3.5.4.6). Catalysed by AMP deaminase: Ampd1 (110291280), Ampd2 (110291492), Ampd3 (110297625).
2. IMP => Inosine. IMP + H2O <=> Inosine + Orthophosphate (R01126, EC 3.1.3.5). Catalysed by 5'-nucleotidase: Nt5c2 (110285427), Nt5c1a (110293165), Nt5m (110304729), Nt5c (110304776), Nt5c1b (110307039), Nt5e (110308343).
3. From the substrate of step 1: AMP => Adenosine. AMP + H2O <=> Adenosine + Orthophosphate (R00183, EC 3.1.3.5). Catalysed by 5'-nucleotidase: Nt5c2, Nt5c1a, Nt5m, Nt5c, Nt5c1b, Nt5e.
4. Adenosine => Inosine. Adenosine + H2O <=> Inosine + Ammonia (R01560, EC 3.5.4.4). Catalysed by adenosine deaminase: Ada (110289345); purine-nucleoside/S-methyl-5'-thioadenosine phosphorylase / adenosine deaminase: Lacc1 (110309665).
5. Inosine <=> Hypoxanthine. Inosine + Orthophosphate <=> Hypoxanthine + alpha-D-Ribose 1-phosphate (R01863, EC 2.4.2.1). Catalysed by purine-nucleoside phosphorylase: Pnp (110309219); purine-nucleoside/S-methyl-5'-thioadenosine phosphorylase / adenosine deaminase: Lacc1.
6. Hypoxanthine => Xanthine. Hypoxanthine + NAD+ + H2O <=> Xanthine + NADH + H+ (R01768, EC 1.17.1.4). Catalysed by xanthine dehydrogenase/oxidase: Xdh (110312137). Alternatively: Hypoxanthine + Oxygen + H2O <=> Xanthine + Hydrogen peroxide (R01769, EC 1.17.3.2). Catalysed by xanthine dehydrogenase/oxidase: Xdh.
7. Xanthine => Urate. Xanthine + NAD+ + H2O <=> Urate + NADH + H+ (R02103, EC 1.17.1.4). Catalysed by xanthine dehydrogenase/oxidase: Xdh. Alternatively: Xanthine + H2O + Oxygen <=> Urate + Hydrogen peroxide (R02107, EC 1.17.3.2). Catalysed by xanthine dehydrogenase/oxidase: Xdh.

## Reaction sequence 3
1. UDP <=> dUDP. Reaction R02018 (Rrm1, Rrm2, Rrm2b), as in step 7 of reaction sequence 1.
2. dUDP <=> dUTP. Reaction R02331 (Nme3, Nme4, Nme7, Nme6, 110304443, Nme1, 110308346, Ak9), as in step 8 of reaction sequence 1.
3. dUTP => dUMP. dUTP + H2O <=> dUMP + Diphosphate (R02100, EC 3.6.1.23). Catalysed by dUTP diphosphatase: Dut (110286763).
4. dUMP => dTMP. dUMP + 5,10-Methylenetetrahydrofolate <=> Dihydrofolate + dTMP (R02101, EC 2.1.1.45). Catalysed by thymidylate synthase: Tyms (110294576).
5. dTMP => dTDP. ATP + dTMP <=> ADP + dTDP (R02094, EC 2.7.4.9). Catalysed by dTMP kinase: Dtymk (110293475).
6. dTDP <=> dTTP. ATP + dTDP <=> ADP + dTTP (R02093, EC 2.7.4.6). Catalysed by nucleoside-diphosphate kinase: Nme3, Nme4, Nme7, Nme6, 110304443, Nme1, 110308346; adenylate/nucleoside-diphosphate kinase: Ak9.

## Reaction sequence 4
1. IMP => N6-(1,2-Dicarboxyethyl)-AMP. GTP + IMP + L-Aspartate <=> GDP + Orthophosphate + N6-(1,2-Dicarboxyethyl)-AMP (R01135, EC 6.3.4.4). Catalysed by adenylosuccinate synthase: Adss2 (110294595), Adss1 (110306945).
2. N6-(1,2-Dicarboxyethyl)-AMP => AMP. N6-(1,2-Dicarboxyethyl)-AMP <=> Fumarate + AMP (R01083, EC 4.3.2.2). Catalysed by adenylosuccinate lyase: Adsl (110310178).
3. AMP <=> ADP. ATP + AMP <=> 2 ADP (R00127, EC 2.7.4.3). Catalysed by adenylate kinase: Ak8 (110289343), Ak1 (110289593), Ak5 (110291177), Ak2 (110292230), Ak4 (110292861), Ak7 (110306951), 110312445; adenylate kinase: Ak6 (110308335); adenylate/nucleoside-diphosphate kinase: Ak9. Alternatively: Nucleoside triphosphate + AMP <=> NDP + ADP (R00333, EC 2.7.4.10). Catalysed by nucleoside-triphosphate--adenylate kinase: Ak3 (110285780).
4. ADP <=> ATP. ATP + NDP <=> ADP + Nucleoside triphosphate (R00331, EC 2.7.4.6). Catalysed by nucleoside-diphosphate kinase: Nme3, Nme4, Nme7, Nme6, 110304443, Nme1, 110308346; adenylate/nucleoside-diphosphate kinase: Ak9.

## Reaction sequence 5
1. IMP => Xanthosine 5'-phosphate. IMP + NAD+ + H2O <=> Xanthosine 5'-phosphate + NADH + H+ (R01130, EC 1.1.1.205). Catalysed by IMP dehydrogenase: Impdh1 (110296235), Impdh2 (110301086).
2. Xanthosine 5'-phosphate => GMP. ATP + Xanthosine 5'-phosphate + Ammonia <=> AMP + Diphosphate + GMP (R01230, EC 6.3.5.2). Catalysed by GMP synthase (glutamine-hydrolysing): Gmps (110290590). Alternatively: ATP + Xanthosine 5'-phosphate + L-Glutamine + H2O <=> AMP + Diphosphate + GMP + L-Glutamate (R01231, EC 6.3.5.2). Catalysed by GMP synthase (glutamine-hydrolysing): Gmps.
3. GMP <=> GDP. ATP + GMP <=> ADP + GDP (R00332, EC 2.7.4.8). Catalysed by guanylate kinase: 110287923, Guk1 (110305418).
4. GDP <=> GTP. ATP + GDP <=> ADP + GTP (R00330, EC 2.7.4.6). Catalysed by nucleoside-diphosphate kinase: Nme3, Nme4, Nme7, Nme6, 110304443, Nme1, 110308346; adenylate/nucleoside-diphosphate kinase: Ak9.

## Reaction sequence 6
1. UMP <=> UDP. ATP + UMP <=> ADP + UDP (R00158, EC 2.7.4.14). Catalysed by UMP-CMP kinase: Cmpk1 (110292621); UMP-CMP kinase 2, mitochondrial: Cmpk2 (110306881).
2. UDP <=> UTP. ATP + UDP <=> ADP + UTP (R00156, EC 2.7.4.6). Catalysed by nucleoside-diphosphate kinase: Nme3, Nme4, Nme7, Nme6, 110304443, Nme1, 110308346; adenylate/nucleoside-diphosphate kinase: Ak9.
3. UTP => CTP. ATP + UTP + Ammonia <=> ADP + Orthophosphate + CTP (R00571, EC 6.3.4.2). Catalysed by CTP synthase: Ctps2 (110286199), Ctps1 (110292589). Alternatively: ATP + UTP + L-Glutamine + H2O <=> ADP + Orthophosphate + CTP + L-Glutamate (R00573, EC 6.3.4.2). Catalysed by CTP synthase: Ctps2, Ctps1.
4. CTP <=> CDP. ATP + CDP <=> ADP + CTP (R00570, EC 2.7.4.6). Catalysed by nucleoside-diphosphate kinase: Nme3, Nme4, Nme7, Nme6, 110304443, Nme1, 110308346; adenylate/nucleoside-diphosphate kinase: Ak9.

## Reaction sequence 7
1. GMP => Guanosine. GMP + H2O <=> Guanosine + Orthophosphate (R01227, EC 3.1.3.5). Catalysed by 5'-nucleotidase: Nt5c2, Nt5c1a, Nt5m, Nt5c, Nt5c1b, Nt5e.
2. Guanosine <=> Guanine. Guanosine + Orthophosphate <=> Guanine + alpha-D-Ribose 1-phosphate (R02147, EC 2.4.2.1). Catalysed by purine-nucleoside phosphorylase: Pnp; purine-nucleoside/S-methyl-5'-thioadenosine phosphorylase / adenosine deaminase: Lacc1.
3. Guanine => Xanthine. Guanine + H2O <=> Xanthine + Ammonia (R01676, EC 3.5.4.3). Catalysed by guanine deaminase: Gda (110285477).
4. Xanthine => Urate. Reaction R02103 (Xdh), as in step 7 of reaction sequence 2. Alternatively: Reaction R02107 (Xdh), as in step 7 of reaction sequence 2.

## Further reactions
- ADP => AMP. ADP + H2O <=> AMP + Orthophosphate (R00122, EC 3.6.1.5). Catalysed by apyrase: Entpd1 (110285484), Entpd3 (110302145), Entpd8 (110308986).
- Adenine <=> AMP. AMP + Diphosphate <=> Adenine + 5-Phospho-alpha-D-ribose 1-diphosphate (R00190, EC 2.4.2.7). Catalysed by adenine phosphoribosyltransferase: Aprt (110300366).
- Hypoxanthine => IMP. IMP + Diphosphate <=> Hypoxanthine + 5-Phospho-alpha-D-ribose 1-diphosphate (R01132, EC 2.4.2.8). Catalysed by hypoxanthine phosphoribosyltransferase: Hprt1 (110286595).
- GDP => GMP. GDP + H2O <=> GMP + Orthophosphate (R00328, EC 3.6.1.5, 3.6.1.6). Catalysed by apyrase: Entpd1, Entpd3, Entpd8; ectonucleoside triphosphate diphosphohydrolase 5/6: Entpd5 (110306789), Entpd6 (110312620); soluble calcium-activated nucleotidase 1: Cant1 (110305208); ectonucleoside triphosphate diphosphohydrolase 4: 110309119, Entpd4 (110309260).
- GMP => IMP. IMP + Ammonia + NADP+ <=> GMP + NADPH + H+ (R01134, EC 1.7.1.7). Catalysed by GMP reductase: Gmpr (110307990), Gmpr2 (110309914).
- Deoxyguanosine => dGMP. ATP + Deoxyguanosine <=> ADP + dGMP (R01967, EC 2.7.1.113). Catalysed by deoxycitidine/deoxyadenosine/deoxyguanosine kinase: Dck (110294384); deoxyguanosine kinase: Dguok (110296277).
- dGMP => Deoxyguanosine. dGMP + H2O <=> Deoxyguanosine + Orthophosphate (R01968, EC 3.1.3.5, 3.1.3.89). Catalysed by 5'-nucleotidase: Nt5c2, Nt5c1a, Nt5m, Nt5c, Nt5c1b, Nt5e; 5'-deoxynucleotidase: Hddc2 (110303776).
- Deoxyguanosine <=> Guanine. Deoxyguanosine + Orthophosphate <=> Guanine + 2-Deoxy-D-ribose 1-phosphate (R01969, EC 2.4.2.1). Catalysed by purine-nucleoside phosphorylase: Pnp.
- Guanine => GMP. GMP + Diphosphate <=> Guanine + 5-Phospho-alpha-D-ribose 1-diphosphate (R01229, EC 2.4.2.8). Catalysed by hypoxanthine phosphoribosyltransferase: Hprt1.
- dGMP <=> dGDP. ATP + dGMP <=> ADP + dGDP (R02090, EC 2.7.4.8). Catalysed by guanylate kinase: 110287923, Guk1.
- CDP => CMP. CDP + H2O <=> CMP + Orthophosphate (R00514, EC 3.6.1.5). Catalysed by apyrase: Entpd1, Entpd3, Entpd8.
- UMP => Uridine. UMP + H2O <=> Uridine + Orthophosphate (R00963, EC 3.1.3.5). Catalysed by 5'-nucleotidase: Nt5c2, Nt5c1a, Nt5m, Nt5c, Nt5c1b, Nt5e.
- Uridine => UMP. ATP + Uridine <=> ADP + UMP (R00964, EC 2.7.1.48). Catalysed by uridine kinase: Uckl1 (110290554), Uck2 (110294192), Uck1 (110310094).
- Uridine => UMP. GTP + Uridine <=> GDP + UMP (R00968, EC 2.7.1.48). Catalysed by uridine kinase: Uckl1, Uck2, Uck1.
- Uridine <=> Uracil. Uridine + Orthophosphate <=> Uracil + alpha-D-Ribose 1-phosphate (R01876, EC 2.4.2.3). Catalysed by uridine phosphorylase: Upp2 (110287076), Upp1 (110305638).
- CMP => Cytidine. CMP + H2O <=> Cytidine + Orthophosphate (R00511, EC 3.1.3.5, 3.1.3.91). Catalysed by 5'-nucleotidase: Nt5c2, Nt5c1a, Nt5m, Nt5c, Nt5c1b, Nt5e; 7-methylguanosine nucleotidase: Nt5c3a (110296078), Nt5c3b (110305166).
- Cytidine => CMP. ATP + Cytidine <=> ADP + CMP (R00513, EC 2.7.1.48). Catalysed by uridine kinase: Uckl1, Uck2, Uck1.
- CMP <=> CDP. ATP + CMP <=> ADP + CDP (R00512, EC 2.7.4.14). Catalysed by UMP-CMP kinase: Cmpk1; UMP-CMP kinase 2, mitochondrial: Cmpk2.
- Cytidine => CMP. GTP + Cytidine <=> GDP + CMP (R00517, EC 2.7.1.48). Catalysed by uridine kinase: Uckl1, Uck2, Uck1.
- Cytidine => Uridine. Cytidine + H2O <=> Uridine + Ammonia (R01878, EC 3.5.4.5). Catalysed by cytidine deaminase: Cda (110293297).
- dCTP => dCMP. dCTP + H2O <=> dCMP + Diphosphate (R01668, EC 3.6.1.12). Catalysed by dCTP diphosphatase: Dctpp1 (110298995).
- dCMP => dUMP. dCMP + H2O <=> dUMP + Ammonia (R01663, EC 3.5.4.12). Catalysed by dCMP deaminase: Dctd (110300578).
- dUMP => dUDP. ATP + dUMP <=> ADP + dUDP (R02098, EC 2.7.4.9). Catalysed by dTMP kinase: Dtymk.
- dUMP => Deoxyuridine. dUMP + H2O <=> Deoxyuridine + Orthophosphate (R02102, EC 3.1.3.5, 3.1.3.89). Catalysed by 5'-nucleotidase: Nt5c2, Nt5c1a, Nt5m, Nt5c, Nt5c1b, Nt5e; 5'-deoxynucleotidase: Hddc2.
- Deoxyuridine => dUMP. ATP + Deoxyuridine <=> ADP + dUMP (R02099, EC 2.7.1.21). Catalysed by thymidine kinase: Tk2 (110299795), Tk1 (110304714).
- dCMP => Deoxycytidine. dCMP + H2O <=> Deoxycytidine + Orthophosphate (R01664, EC 3.1.3.5, 3.1.3.89). Catalysed by 5'-nucleotidase: Nt5c2, Nt5c1a, Nt5m, Nt5c, Nt5c1b, Nt5e; 5'-deoxynucleotidase: Hddc2.
- Deoxycytidine => dCMP. ATP + Deoxycytidine <=> ADP + dCMP (R01666, EC 2.7.1.74). Catalysed by deoxycitidine/deoxyadenosine/deoxyguanosine kinase: Dck.
- dCMP <=> dCDP. ATP + dCMP <=> ADP + dCDP (R01665, EC 2.7.4.14). Catalysed by UMP-CMP kinase: Cmpk1; UMP-CMP kinase 2, mitochondrial: Cmpk2.
- Deoxycytidine => Deoxyuridine. Deoxycytidine + H2O <=> Deoxyuridine + Ammonia (R02485, EC 3.5.4.5). Catalysed by cytidine deaminase: Cda.
- dTMP => Thymidine. dTMP + H2O <=> Thymidine + Orthophosphate (R01569, EC 3.1.3.5, 3.1.3.89). Catalysed by 5'-nucleotidase: Nt5c2, Nt5c1a, Nt5m, Nt5c, Nt5c1b, Nt5e; 5'-deoxynucleotidase: Hddc2.
- Thymidine => dTMP. ATP + Thymidine <=> ADP + dTMP (R01567, EC 2.7.1.21). Catalysed by thymidine kinase: Tk2, Tk1.
- Thymidine <=> Thymine. Thymidine + Orthophosphate <=> Thymine + 2-Deoxy-D-ribose 1-phosphate (R01570, EC 2.4.2.4). Catalysed by thymidine phosphorylase: Tymp (110310004).
- dTDP => dTMP. dTDP + H2O <=> dTMP + Orthophosphate (R02092, EC 3.6.1.5). Catalysed by apyrase: Entpd1, Entpd3, Entpd8.
- dTTP => dTDP. dTTP + H2O <=> dTDP + Orthophosphate (R02095, EC 3.6.1.5). Catalysed by apyrase: Entpd1, Entpd3, Entpd8.
- dTTP => dTMP. dTTP + H2O <=> dTMP + Diphosphate (R11323, EC 3.6.1.9). Catalysed by ectonucleotide pyrophosphatase/phosphodiesterase family member 1/3: Enpp3 (110303042), Enpp1 (110303534).
- Adenosine <=> AMP. ATP + Adenosine <=> ADP + AMP (R00185, EC 2.7.1.20). Catalysed by adenosine kinase: Adk (110309688).
- Adenosine <=> Adenine. Adenosine + Orthophosphate <=> Adenine + alpha-D-Ribose 1-phosphate (R01561, EC 2.4.2.1). Catalysed by purine-nucleoside phosphorylase: Pnp; purine-nucleoside/S-methyl-5'-thioadenosine phosphorylase / adenosine deaminase: Lacc1.
- Xanthine => Xanthosine 5'-phosphate. Xanthosine 5'-phosphate + Diphosphate <=> Xanthine + 5-Phospho-alpha-D-ribose 1-diphosphate (R02142, EC 2.4.2.8). Catalysed by hypoxanthine phosphoribosyltransferase: Hprt1.
- Xanthosine 5'-phosphate => Xanthosine. Xanthosine 5'-phosphate + H2O <=> Xanthosine + Orthophosphate (R02719, EC 3.1.3.5). Catalysed by 5'-nucleotidase: Nt5c2, Nt5c1a, Nt5m, Nt5c, Nt5c1b, Nt5e.
- Xanthosine <=> Xanthine. Xanthosine + Orthophosphate <=> Xanthine + alpha-D-Ribose 1-phosphate (R02297, EC 2.4.2.1). Catalysed by purine-nucleoside phosphorylase: Pnp.
- ATP => ADP. ATP + H2O <=> ADP + Orthophosphate (R00086, EC 3.6.1.15, 3.6.1.5, 3.6.1.-). Catalysed by adenosinetriphosphatase: Entpd2 (110287444); apyrase: Entpd1, Entpd3, Entpd8; nucleoside-triphosphatase: Ntpcr (110300414).
- ATP => AMP. ATP + H2O <=> AMP + Diphosphate (R00087, EC 3.6.1.9). Catalysed by ectonucleotide pyrophosphatase/phosphodiesterase family member 1/3: Enpp3, Enpp1.
- GTP => GDP. GTP + H2O <=> GDP + Orthophosphate (R00335, EC 3.6.1.5). Catalysed by apyrase: Entpd1, Entpd3, Entpd8.
- GTP => GMP. GTP + H2O <=> GMP + Diphosphate (R00426, EC 3.6.1.9). Catalysed by ectonucleotide pyrophosphatase/phosphodiesterase family member 1/3: Enpp3, Enpp1.
- UTP => UDP. UTP + H2O <=> UDP + Orthophosphate (R00159, EC 3.6.1.5). Catalysed by apyrase: Entpd1, Entpd3, Entpd8.
- UTP => UMP. UTP + H2O <=> UMP + Diphosphate (R00662, EC 3.6.1.9). Catalysed by ectonucleotide pyrophosphatase/phosphodiesterase family member 1/3: Enpp3, Enpp1.
- CTP => CMP. CTP + H2O <=> CMP + Diphosphate (R00515, EC 3.6.1.9). Catalysed by ectonucleotide pyrophosphatase/phosphodiesterase family member 1/3: Enpp3, Enpp1.
- CTP => CDP. CTP + H2O <=> CDP + Orthophosphate (R00569, EC 3.6.1.5). Catalysed by apyrase: Entpd1, Entpd3, Entpd8.
- XTP => Xanthosine 5'-phosphate. XTP + H2O <=> Xanthosine 5'-phosphate + Diphosphate (R02720, EC 3.6.1.66). Catalysed by XTP/dITP diphosphohydrolase: Itpa (110288733).
- dIDP <=> dITP. ATP + dIDP <=> ADP + dITP (R03530, EC 2.7.4.6). Catalysed by nucleoside-diphosphate kinase: Nme3, Nme4, Nme7, Nme6, 110304443, Nme1, 110308346; adenylate/nucleoside-diphosphate kinase: Ak9.
- dITP => 2'-Deoxyinosine 5'-phosphate. dITP + H2O <=> 2'-Deoxyinosine 5'-phosphate + Diphosphate (R03531, EC 3.6.1.66). Catalysed by XTP/dITP diphosphohydrolase: Itpa.
- 2'-Deoxyinosine 5'-phosphate => Deoxyinosine. 2'-Deoxyinosine 5'-phosphate + H2O <=> Deoxyinosine + Orthophosphate (R12958, EC 3.1.3.5, 3.1.3.89). Catalysed by 5'-nucleotidase: Nt5c2, Nt5c1a, Nt5m, Nt5c, Nt5c1b, Nt5e; 5'-deoxynucleotidase: Hddc2.
- Deoxyinosine <=> Hypoxanthine. Deoxyinosine + Orthophosphate <=> Hypoxanthine + 2-Deoxy-D-ribose 1-phosphate (R02748, EC 2.4.2.1). Catalysed by purine-nucleoside phosphorylase: Pnp.
- dIDP => 2'-Deoxyinosine 5'-phosphate. dIDP + H2O <=> 2'-Deoxyinosine 5'-phosphate + Orthophosphate (R10235, EC 3.6.1.64). Catalysed by U8 snoRNA-decapping enzyme: Nudt16 (110301710), 110301971.
- ITP => IDP. ITP + H2O <=> IDP + Orthophosphate (R00719, EC 3.6.1.5). Catalysed by apyrase: Entpd1, Entpd3, Entpd8.
- IDP <=> ITP. ATP + IDP <=> ADP + ITP (R00722, EC 2.7.4.6). Catalysed by nucleoside-diphosphate kinase: Nme3, Nme4, Nme7, Nme6, 110304443, Nme1, 110308346; adenylate/nucleoside-diphosphate kinase: Ak9.
- IDP => IMP. IDP + H2O <=> IMP + Orthophosphate (R00961, EC 3.6.1.5, 3.6.1.6, 3.6.1.64). Catalysed by apyrase: Entpd1, Entpd3, Entpd8; ectonucleoside triphosphate diphosphohydrolase 5/6: Entpd5, Entpd6; soluble calcium-activated nucleotidase 1: Cant1; ectonucleoside triphosphate diphosphohydrolase 4: 110309119, Entpd4; U8 snoRNA-decapping enzyme: Nudt16, 110301971.
- dAMP <=> dADP. ATP + dAMP <=> ADP + dADP (R01547, EC 2.7.4.3). Catalysed by adenylate kinase: Ak8, Ak1, Ak5, Ak2, Ak4, Ak7, 110312445; adenylate kinase: Ak6; adenylate/nucleoside-diphosphate kinase: Ak9.
- dAMP => Deoxyadenosine. dAMP + H2O <=> Deoxyadenosine + Orthophosphate (R02088, EC 3.1.3.5, 3.1.3.89). Catalysed by 5'-nucleotidase: Nt5c2, Nt5c1a, Nt5m, Nt5c, Nt5c1b, Nt5e; 5'-deoxynucleotidase: Hddc2.
- Deoxyadenosine => dAMP. ATP + Deoxyadenosine <=> ADP + dAMP (R02089, EC 2.7.1.76). Catalysed by deoxycitidine/deoxyadenosine/deoxyguanosine kinase: Dck.
- Deoxyadenosine => Deoxyinosine. Deoxyadenosine + H2O <=> Deoxyinosine + Ammonia (R02556, EC 3.5.4.4). Catalysed by adenosine deaminase: Ada.
- Deoxyadenosine <=> Adenine. Deoxyadenosine + Orthophosphate <=> Adenine + 2-Deoxy-D-ribose 1-phosphate (R02557, EC 2.4.2.1). Catalysed by purine-nucleoside phosphorylase: Pnp.

The pathway described above: Nucleotide metabolism - Mus caroli (Ryukyu mouse)
KEGG pathway mcal01232
Class: Pathway map

## Modules complete in this genome
- Adenine ribonucleotide biosynthesis, IMP => ADP,ATP (M00049)
- Guanine ribonucleotide biosynthesis, IMP => GDP,GTP (M00050)
- Pyrimidine ribonucleotide biosynthesis, UMP => UDP/UTP,CDP/CTP (M00052)
- Deoxyribonucleotide biosynthesis, ADP/GDP/CDP/UDP => dATP/dGTP/dCTP/dUTP (M00053)
- Pyrimidine deoxyribonucleotide biosynthesis, UDP => dTTP (M00938)
- Guanine ribonucleotide degradation, GMP => Urate (M00959)
- Adenine ribonucleotide degradation, AMP => Urate (M00958)
